Mycobacterium_fortuitum_subsp_fortuitum_DSM_46621 (opencobra/cobratoolbox): Biotin metabolism
Organism: Mycolicibacterium fortuitum
9 reactions and 9 genes.

reaction | equation | compartment | EC | gene rule | PMID
AOXSr: 8-amino-7-oxononanoate synthase | H+ + L-alanine + Pimeloyl-CoA ⇌ CO2 + CoA + 8-Amino-7-oxononanoate | cytosol | 2.3.1.47 | g.25575.CDS.659 | -
AMAOTr: adenosylmethionine-8-amino-7-oxononanoate transaminase | S-Adenosyl-L-methionine + 8-Amino-7-oxononanoate ⇌ S-Adenosyl-4-methylthio-2-oxobutanoate + 7,8-Diaminononanoate | cytosol | 2.6.1.62 | 1214102.3.peg.4003 or 1214102.3.peg.632 | -
DBTS: dethiobiotin synthase | CO2 + ATP + 7,8-Diaminononanoate → 3 H+ + phosphate + ADP + Dethiobiotin | cytosol | 6.3.3.3 | 1214102.3.peg.634 | -
BTS4: Biotin synthase | S-Adenosyl-L-methionine + Dethiobiotin + Sulfur → H+ + Biotin + 5-Deoxyadenosine + L-methionine | cytosol | 2.8.1.6 | 1214102.3.peg.5601 | -
AOXSr2: 8-amino-7-oxononanoate synthase (pimeloyl-ACP) | H+ + L-alanine + Pimeloyl-ACP ⇌ CO2 + acyl carrier protein + 8-Amino-7-oxononanoate | cytosol | 2.3.1.47 | 1214102.3.peg.633 | -
BSORx: Biotin sulfoxide reductase | NADH + H+ + d-biotin d-sulfoxide → H2O + NAD+ + Biotin | cytosol | - | g.25575.CDS.2694 | -
BSORy: Biotin sulfoxide reductase | H+ + NADPH + d-biotin d-sulfoxide → H2O + NADP+ + Biotin | cytosol | 1.-.-.- | g.25575.CDS.2694 | -
BTNCLi: biotin-carboxyl-carrier-protein:carbon-dioxide ligase (ADP-forming) | ATP + Bicarbonate + Holocarboxylase (biotin covalent bound to Lys residue of apoC) → H+ + phosphate + ADP + Carboxybiotin-carboxyl-carrier protein | cytosol | - | unknown genes and g.25575.CDS.1542 and g.25575.CDS.1542 | -
BTND1: biotinidase (biotin) | H2O + Biocytin → Biotin + L-lysinium(1+) | cytosol | 3.5.1.12 | g.25575.CDS.2612 | -

Genes: 1214102.3.peg.4003, 1214102.3.peg.632, g.25575.CDS.659, 1214102.3.peg.633, g.25575.CDS.2694, g.25575.CDS.1542, g.25575.CDS.2612, 1214102.3.peg.5601, 1214102.3.peg.634